Pathway: Degradation of aromatic compounds - Bifidobacterium animalis subsp. lactis BLC1
KEGG pathway bbc01220
Organism: Bifidobacterium animalis subsp. lactis BLC1 (Prokaryotes > Bacteria > Actinomycetota > Bifidobacterium)
Genes are placed on KEGG's reference pathway by orthology. The organism may not use every step.
Class: Pathway map

Reactions:
  Acetaldehyde => Acetyl-CoA. Acetaldehyde + CoA + NAD+ <=> Acetyl-CoA + NADH + H+ (R00228, EC 1.2.1.10). Catalysed by acetaldehyde dehydrogenase / alcohol dehydrogenase: BLC1_0360.
  2-Carboxy-2,5-dihydro-5-oxofuran-2-acetate => 2-Oxo-2,3-dihydrofuran-5-acetate. 2-Carboxy-2,5-dihydro-5-oxofuran-2-acetate <=> 2-Oxo-2,3-dihydrofuran-5-acetate + CO2 (R03470, EC 4.1.1.44). Catalysed by 4-carboxymuconolactone decarboxylase: BLC1_0105, BLC1_0822.
  1-Hydroxymethylnaphthalene => 1-Naphthaldehyde. 1-Hydroxymethylnaphthalene + NAD+ <=> 1-Naphthaldehyde + NADH + H+ (R06917, EC 1.1.1.1). Catalysed by acetaldehyde dehydrogenase / alcohol dehydrogenase: BLC1_0360.
  (2-Naphthyl)methanol => 2-Naphthaldehyde. (2-Naphthyl)methanol + NAD+ <=> 2-Naphthaldehyde + NADH + H+ (R06927, EC 1.1.1.1). Catalysed by acetaldehyde dehydrogenase / alcohol dehydrogenase: BLC1_0360.
